One subsystem of BV (cumbof/muODE), a genome-scale metabolic model of an organism or community that the file does not name: 3 reactions and 1 gene.

reaction | equation | compartment | EC | gene rule | PMID
rxn04674 | S-Adenosyl-L-methionine + Demethylphylloquinone → H+ + S-Adenosyl-homocysteine + Vitamin K1 | cytosol | 2.1.1.163 | CP000139_1_2568 | -
S-adenosylmethione:2-demthylmenaquinole methyltransferase (menaquinone 8) | S-Adenosyl-L-methionine + 2-Demethylmenaquinol 8 → H+ + S-Adenosyl-homocysteine + Menaquinol 8 | cytosol | 2.1.1.163 | CP000139_1_2568 | -
RXN-9220 | S-Adenosyl-L-methionine + 2-[(2E,6E,10E,14E,18E)-3,7,11,15,19,23-hexamethyltetracosa-2,6,10,14,18,22-hexaen-1-yl]naphthalene-1,4-diol → H+ + S-Adenosyl-homocysteine + Menaquinol6 | cytosol | 2.1.1.163 | CP000139_1_2568 | -

Subsystem: menaquinol-8 biosynthesis